Carnitine O-palmitoyltransferase 1, liver isoform (gene CPT1A, UniProt P50416, HMDBP00309, locus 11q13.2); also called CPT I, CPT1-L, CPTI-L, Carnitine O-palmitoyltransferase I, liver isoform, Carnitine palmitoyltransferase 1A (part 18 of 26)

Organism: Homo sapiens

Associated metabolites
TG(24:1(15Z)/15:0/22:5(7Z,10Z,13Z,16Z,19Z)); TG(24:1(15Z)/15:0/22:6(4Z,7Z,10Z,13Z,16Z,19Z)); TG(24:1(15Z)/15:0/O-18:0); TG(24:1(15Z)/16:0/24:1(15Z)); TG(24:1(15Z)/16:0/18:2(9Z,12Z)); TG(24:1(15Z)/16:0/18:3(6Z,9Z,12Z)); TG(24:1(15Z)/16:0/20:2n6); TG(24:1(15Z)/16:0/20:3n6); TG(24:1(15Z)/16:0/20:4(5Z,8Z,11Z,14Z)); TG(24:1(15Z)/16:0/22:2(13Z,16Z)); TG(24:1(15Z)/16:0/22:4(7Z,10Z,13Z,16Z)); TG(24:1(15Z)/16:0/22:5(4Z,7Z,10Z,13Z,16Z)); TG(24:1(15Z)/16:0/18:3(9Z,12Z,15Z)); TG(24:1(15Z)/16:0/18:4(6Z,9Z,12Z,15Z)); TG(24:1(15Z)/16:0/20:4(8Z,11Z,14Z,17Z)); TG(24:1(15Z)/16:0/20:5(5Z,8Z,11Z,14Z,17Z)); TG(24:1(15Z)/16:0/22:5(7Z,10Z,13Z,16Z,19Z)); TG(24:1(15Z)/16:0/22:6(4Z,7Z,10Z,13Z,16Z,19Z)); TG(24:1(15Z)/16:0/O-18:0); TG(24:1(15Z)/18:0/24:1(15Z)); TG(24:1(15Z)/18:0/18:2(9Z,12Z)); TG(24:1(15Z)/18:0/18:3(6Z,9Z,12Z)); TG(24:1(15Z)/18:0/20:2n6); TG(24:1(15Z)/18:0/20:3n6); TG(24:1(15Z)/18:0/20:4(5Z,8Z,11Z,14Z)); TG(24:1(15Z)/18:0/22:2(13Z,16Z)); TG(24:1(15Z)/18:0/22:4(7Z,10Z,13Z,16Z)); TG(24:1(15Z)/18:0/22:5(4Z,7Z,10Z,13Z,16Z)); TG(24:1(15Z)/18:0/18:3(9Z,12Z,15Z)); TG(24:1(15Z)/18:0/18:4(6Z,9Z,12Z,15Z)); TG(24:1(15Z)/18:0/20:4(8Z,11Z,14Z,17Z)); TG(24:1(15Z)/18:0/20:5(5Z,8Z,11Z,14Z,17Z)); TG(24:1(15Z)/18:0/22:5(7Z,10Z,13Z,16Z,19Z)); TG(24:1(15Z)/18:0/22:6(4Z,7Z,10Z,13Z,16Z,19Z)); TG(24:1(15Z)/18:0/O-18:0); TG(24:1(15Z)/20:0/24:1(15Z)); TG(24:1(15Z)/20:0/18:2(9Z,12Z)); TG(24:1(15Z)/20:0/18:3(6Z,9Z,12Z)); TG(24:1(15Z)/20:0/20:2n6); TG(24:1(15Z)/20:0/20:3n6); TG(24:1(15Z)/20:0/20:4(5Z,8Z,11Z,14Z)); TG(24:1(15Z)/20:0/22:2(13Z,16Z)); TG(24:1(15Z)/20:0/22:4(7Z,10Z,13Z,16Z)); TG(24:1(15Z)/20:0/22:5(4Z,7Z,10Z,13Z,16Z)); TG(24:1(15Z)/20:0/18:3(9Z,12Z,15Z)); TG(24:1(15Z)/20:0/18:4(6Z,9Z,12Z,15Z)); TG(24:1(15Z)/20:0/20:4(8Z,11Z,14Z,17Z)); TG(24:1(15Z)/20:0/20:5(5Z,8Z,11Z,14Z,17Z)); TG(24:1(15Z)/20:0/22:5(7Z,10Z,13Z,16Z,19Z)); TG(24:1(15Z)/20:0/22:6(4Z,7Z,10Z,13Z,16Z,19Z)); TG(24:1(15Z)/20:0/O-18:0); TG(24:1(15Z)/22:0/24:1(15Z)); TG(24:1(15Z)/22:0/18:2(9Z,12Z)); TG(24:1(15Z)/22:0/18:3(6Z,9Z,12Z)); TG(24:1(15Z)/22:0/20:2n6); TG(24:1(15Z)/22:0/20:3n6); TG(24:1(15Z)/22:0/20:4(5Z,8Z,11Z,14Z)); TG(24:1(15Z)/22:0/22:2(13Z,16Z)); TG(24:1(15Z)/22:0/22:4(7Z,10Z,13Z,16Z)); TG(24:1(15Z)/22:0/22:5(4Z,7Z,10Z,13Z,16Z)); TG(24:1(15Z)/22:0/18:3(9Z,12Z,15Z)); TG(24:1(15Z)/22:0/18:4(6Z,9Z,12Z,15Z)); TG(24:1(15Z)/22:0/20:4(8Z,11Z,14Z,17Z)); TG(24:1(15Z)/22:0/20:5(5Z,8Z,11Z,14Z,17Z)); TG(24:1(15Z)/22:0/22:5(7Z,10Z,13Z,16Z,19Z)); TG(24:1(15Z)/22:0/22:6(4Z,7Z,10Z,13Z,16Z,19Z)); TG(24:1(15Z)/22:0/O-18:0); TG(24:1(15Z)/24:0/24:1(15Z)); TG(24:1(15Z)/24:0/18:2(9Z,12Z)); TG(24:1(15Z)/24:0/18:3(6Z,9Z,12Z)); TG(24:1(15Z)/24:0/20:2n6); TG(24:1(15Z)/24:0/20:3n6); TG(24:1(15Z)/24:0/20:4(5Z,8Z,11Z,14Z)); TG(24:1(15Z)/24:0/22:2(13Z,16Z)); TG(24:1(15Z)/24:0/22:4(7Z,10Z,13Z,16Z)); TG(24:1(15Z)/24:0/22:5(4Z,7Z,10Z,13Z,16Z)); TG(24:1(15Z)/24:0/18:3(9Z,12Z,15Z)); TG(24:1(15Z)/24:0/18:4(6Z,9Z,12Z,15Z)); TG(24:1(15Z)/24:0/20:4(8Z,11Z,14Z,17Z)); TG(24:1(15Z)/24:0/20:5(5Z,8Z,11Z,14Z,17Z)); TG(24:1(15Z)/24:0/22:5(7Z,10Z,13Z,16Z,19Z)); TG(24:1(15Z)/24:0/22:6(4Z,7Z,10Z,13Z,16Z,19Z)); TG(24:1(15Z)/24:0/O-18:0); TG(24:1(15Z)/14:1(9Z)/24:1(15Z)); TG(24:1(15Z)/14:1(9Z)/18:2(9Z,12Z)); TG(24:1(15Z)/14:1(9Z)/18:3(6Z,9Z,12Z)); TG(24:1(15Z)/14:1(9Z)/20:2n6); TG(24:1(15Z)/14:1(9Z)/20:3n6); TG(24:1(15Z)/14:1(9Z)/20:4(5Z,8Z,11Z,14Z)); TG(24:1(15Z)/14:1(9Z)/22:2(13Z,16Z)); TG(24:1(15Z)/14:1(9Z)/22:4(7Z,10Z,13Z,16Z)); TG(24:1(15Z)/14:1(9Z)/22:5(4Z,7Z,10Z,13Z,16Z)); TG(24:1(15Z)/14:1(9Z)/18:3(9Z,12Z,15Z)); TG(24:1(15Z)/14:1(9Z)/18:4(6Z,9Z,12Z,15Z)); TG(24:1(15Z)/14:1(9Z)/20:4(8Z,11Z,14Z,17Z)); TG(24:1(15Z)/14:1(9Z)/20:5(5Z,8Z,11Z,14Z,17Z)); TG(24:1(15Z)/14:1(9Z)/22:5(7Z,10Z,13Z,16Z,19Z)); TG(24:1(15Z)/14:1(9Z)/22:6(4Z,7Z,10Z,13Z,16Z,19Z)); TG(24:1(15Z)/14:1(9Z)/O-18:0); TG(24:1(15Z)/16:1(9Z)/24:1(15Z)); TG(24:1(15Z)/16:1(9Z)/18:2(9Z,12Z)); TG(24:1(15Z)/16:1(9Z)/18:3(6Z,9Z,12Z)); TG(24:1(15Z)/16:1(9Z)/20:2n6); TG(24:1(15Z)/16:1(9Z)/20:3n6); TG(24:1(15Z)/16:1(9Z)/20:4(5Z,8Z,11Z,14Z)); TG(24:1(15Z)/16:1(9Z)/22:2(13Z,16Z)); TG(24:1(15Z)/16:1(9Z)/22:4(7Z,10Z,13Z,16Z)); TG(24:1(15Z)/16:1(9Z)/22:5(4Z,7Z,10Z,13Z,16Z)); TG(24:1(15Z)/16:1(9Z)/18:3(9Z,12Z,15Z)); TG(24:1(15Z)/16:1(9Z)/18:4(6Z,9Z,12Z,15Z)); TG(24:1(15Z)/16:1(9Z)/20:4(8Z,11Z,14Z,17Z)); TG(24:1(15Z)/16:1(9Z)/20:5(5Z,8Z,11Z,14Z,17Z)); TG(24:1(15Z)/16:1(9Z)/22:5(7Z,10Z,13Z,16Z,19Z)); TG(24:1(15Z)/16:1(9Z)/22:6(4Z,7Z,10Z,13Z,16Z,19Z)); TG(24:1(15Z)/16:1(9Z)/O-18:0); TG(24:1(15Z)/18:1(11Z)/24:1(15Z)); TG(24:1(15Z)/18:1(11Z)/18:2(9Z,12Z)); TG(24:1(15Z)/18:1(11Z)/18:3(6Z,9Z,12Z)); TG(24:1(15Z)/18:1(11Z)/20:2n6); TG(24:1(15Z)/18:1(11Z)/20:3n6); TG(24:1(15Z)/18:1(11Z)/20:4(5Z,8Z,11Z,14Z)); TG(24:1(15Z)/18:1(11Z)/22:2(13Z,16Z)); TG(24:1(15Z)/18:1(11Z)/22:4(7Z,10Z,13Z,16Z)); TG(24:1(15Z)/18:1(11Z)/22:5(4Z,7Z,10Z,13Z,16Z)); TG(24:1(15Z)/18:1(11Z)/18:3(9Z,12Z,15Z)); TG(24:1(15Z)/18:1(11Z)/18:4(6Z,9Z,12Z,15Z)); TG(24:1(15Z)/18:1(11Z)/20:4(8Z,11Z,14Z,17Z)); TG(24:1(15Z)/18:1(11Z)/20:5(5Z,8Z,11Z,14Z,17Z)); TG(24:1(15Z)/18:1(11Z)/22:5(7Z,10Z,13Z,16Z,19Z)); TG(24:1(15Z)/18:1(11Z)/22:6(4Z,7Z,10Z,13Z,16Z,19Z)); TG(24:1(15Z)/18:1(11Z)/O-18:0); TG(24:1(15Z)/18:1(9Z)/24:1(15Z)); TG(24:1(15Z)/18:1(9Z)/18:2(9Z,12Z)); TG(24:1(15Z)/18:1(9Z)/18:3(6Z,9Z,12Z)); TG(24:1(15Z)/18:1(9Z)/20:2n6); TG(24:1(15Z)/18:1(9Z)/20:3n6); TG(24:1(15Z)/18:1(9Z)/20:4(5Z,8Z,11Z,14Z)); TG(24:1(15Z)/18:1(9Z)/22:2(13Z,16Z)); TG(24:1(15Z)/18:1(9Z)/22:4(7Z,10Z,13Z,16Z)); TG(24:1(15Z)/18:1(9Z)/22:5(4Z,7Z,10Z,13Z,16Z)); TG(24:1(15Z)/18:1(9Z)/18:3(9Z,12Z,15Z)); TG(24:1(15Z)/18:1(9Z)/18:4(6Z,9Z,12Z,15Z)); TG(24:1(15Z)/18:1(9Z)/20:4(8Z,11Z,14Z,17Z)); TG(24:1(15Z)/18:1(9Z)/20:5(5Z,8Z,11Z,14Z,17Z)); TG(24:1(15Z)/18:1(9Z)/22:5(7Z,10Z,13Z,16Z,19Z)); TG(24:1(15Z)/18:1(9Z)/22:6(4Z,7Z,10Z,13Z,16Z,19Z)); TG(24:1(15Z)/18:1(9Z)/O-18:0); TG(24:1(15Z)/20:1(11Z)/24:1(15Z)); TG(24:1(15Z)/20:1(11Z)/18:2(9Z,12Z)); TG(24:1(15Z)/20:1(11Z)/18:3(6Z,9Z,12Z)); TG(24:1(15Z)/20:1(11Z)/20:2n6); TG(24:1(15Z)/20:1(11Z)/20:3n6); TG(24:1(15Z)/20:1(11Z)/20:4(5Z,8Z,11Z,14Z)); TG(24:1(15Z)/20:1(11Z)/22:2(13Z,16Z)); TG(24:1(15Z)/20:1(11Z)/22:4(7Z,10Z,13Z,16Z)); TG(24:1(15Z)/20:1(11Z)/22:5(4Z,7Z,10Z,13Z,16Z)); TG(24:1(15Z)/20:1(11Z)/18:3(9Z,12Z,15Z)); TG(24:1(15Z)/20:1(11Z)/18:4(6Z,9Z,12Z,15Z)); TG(24:1(15Z)/20:1(11Z)/20:4(8Z,11Z,14Z,17Z)); TG(24:1(15Z)/20:1(11Z)/20:5(5Z,8Z,11Z,14Z,17Z)); TG(24:1(15Z)/20:1(11Z)/22:5(7Z,10Z,13Z,16Z,19Z)); TG(24:1(15Z)/20:1(11Z)/22:6(4Z,7Z,10Z,13Z,16Z,19Z)); TG(24:1(15Z)/20:1(11Z)/O-18:0); TG(24:1(15Z)/20:3(5Z,8Z,11Z)/24:1(15Z)); TG(24:1(15Z)/20:3(5Z,8Z,11Z)/18:2(9Z,12Z)); TG(24:1(15Z)/20:3(5Z,8Z,11Z)/18:3(6Z,9Z,12Z)); TG(24:1(15Z)/20:3(5Z,8Z,11Z)/20:2n6); TG(24:1(15Z)/20:3(5Z,8Z,11Z)/20:3n6); TG(24:1(15Z)/20:3(5Z,8Z,11Z)/20:4(5Z,8Z,11Z,14Z)); TG(24:1(15Z)/20:3(5Z,8Z,11Z)/22:2(13Z,16Z)); TG(24:1(15Z)/20:3(5Z,8Z,11Z)/22:4(7Z,10Z,13Z,16Z)); TG(24:1(15Z)/20:3(5Z,8Z,11Z)/22:5(4Z,7Z,10Z,13Z,16Z)); TG(24:1(15Z)/20:3(5Z,8Z,11Z)/18:3(9Z,12Z,15Z)); TG(24:1(15Z)/20:3(5Z,8Z,11Z)/18:4(6Z,9Z,12Z,15Z)); TG(24:1(15Z)/20:3(5Z,8Z,11Z)/20:4(8Z,11Z,14Z,17Z)); TG(24:1(15Z)/20:3(5Z,8Z,11Z)/20:5(5Z,8Z,11Z,14Z,17Z)); TG(24:1(15Z)/20:3(5Z,8Z,11Z)/22:5(7Z,10Z,13Z,16Z,19Z)); TG(24:1(15Z)/20:3(5Z,8Z,11Z)/22:6(4Z,7Z,10Z,13Z,16Z,19Z)); TG(24:1(15Z)/20:3(5Z,8Z,11Z)/O-18:0); TG(24:1(15Z)/22:1(13Z)/24:1(15Z)); TG(24:1(15Z)/22:1(13Z)/18:2(9Z,12Z)); TG(24:1(15Z)/22:1(13Z)/18:3(6Z,9Z,12Z)); TG(24:1(15Z)/22:1(13Z)/20:2n6); TG(24:1(15Z)/22:1(13Z)/20:3n6); TG(24:1(15Z)/22:1(13Z)/20:4(5Z,8Z,11Z,14Z)); TG(24:1(15Z)/22:1(13Z)/22:2(13Z,16Z)); TG(24:1(15Z)/22:1(13Z)/22:4(7Z,10Z,13Z,16Z)); TG(24:1(15Z)/22:1(13Z)/22:5(4Z,7Z,10Z,13Z,16Z)); TG(24:1(15Z)/22:1(13Z)/18:3(9Z,12Z,15Z)); TG(24:1(15Z)/22:1(13Z)/18:4(6Z,9Z,12Z,15Z)); TG(24:1(15Z)/22:1(13Z)/20:4(8Z,11Z,14Z,17Z)); TG(24:1(15Z)/22:1(13Z)/20:5(5Z,8Z,11Z,14Z,17Z)); TG(24:1(15Z)/22:1(13Z)/22:5(7Z,10Z,13Z,16Z,19Z)); TG(24:1(15Z)/22:1(13Z)/22:6(4Z,7Z,10Z,13Z,16Z,19Z)); TG(24:1(15Z)/22:1(13Z)/O-18:0); TG(24:1(15Z)/24:1(15Z)/24:1(15Z)); TG(24:1(15Z)/24:1(15Z)/18:2(9Z,12Z)); TG(24:1(15Z)/24:1(15Z)/18:3(6Z,9Z,12Z)); TG(24:1(15Z)/24:1(15Z)/20:2n6); TG(24:1(15Z)/24:1(15Z)/20:3n6); TG(24:1(15Z)/24:1(15Z)/20:4(5Z,8Z,11Z,14Z)); TG(24:1(15Z)/24:1(15Z)/22:2(13Z,16Z)); TG(24:1(15Z)/24:1(15Z)/22:4(7Z,10Z,13Z,16Z)); TG(24:1(15Z)/24:1(15Z)/22:5(4Z,7Z,10Z,13Z,16Z)); TG(24:1(15Z)/24:1(15Z)/18:3(9Z,12Z,15Z)); TG(24:1(15Z)/24:1(15Z)/18:4(6Z,9Z,12Z,15Z)); TG(24:1(15Z)/24:1(15Z)/20:4(8Z,11Z,14Z,17Z)); TG(24:1(15Z)/24:1(15Z)/20:5(5Z,8Z,11Z,14Z,17Z)); TG(24:1(15Z)/24:1(15Z)/22:5(7Z,10Z,13Z,16Z,19Z)); TG(24:1(15Z)/24:1(15Z)/22:6(4Z,7Z,10Z,13Z,16Z,19Z)); TG(24:1(15Z)/24:1(15Z)/O-18:0); TG(24:1(15Z)/18:2(9Z,12Z)/24:1(15Z)); TG(24:1(15Z)/18:2(9Z,12Z)/18:2(9Z,12Z)); TG(24:1(15Z)/18:2(9Z,12Z)/18:3(6Z,9Z,12Z)); TG(24:1(15Z)/18:2(9Z,12Z)/20:2n6); TG(24:1(15Z)/18:2(9Z,12Z)/20:3n6); TG(24:1(15Z)/18:2(9Z,12Z)/20:4(5Z,8Z,11Z,14Z)); TG(24:1(15Z)/18:2(9Z,12Z)/22:2(13Z,16Z)); TG(24:1(15Z)/18:2(9Z,12Z)/22:4(7Z,10Z,13Z,16Z)); TG(24:1(15Z)/18:2(9Z,12Z)/22:5(4Z,7Z,10Z,13Z,16Z)); TG(24:1(15Z)/18:2(9Z,12Z)/18:3(9Z,12Z,15Z)); TG(24:1(15Z)/18:2(9Z,12Z)/18:4(6Z,9Z,12Z,15Z)); TG(24:1(15Z)/18:2(9Z,12Z)/20:4(8Z,11Z,14Z,17Z)); TG(24:1(15Z)/18:2(9Z,12Z)/20:5(5Z,8Z,11Z,14Z,17Z)); TG(24:1(15Z)/18:2(9Z,12Z)/22:5(7Z,10Z,13Z,16Z,19Z)); TG(24:1(15Z)/18:2(9Z,12Z)/22:6(4Z,7Z,10Z,13Z,16Z,19Z)); TG(24:1(15Z)/18:2(9Z,12Z)/O-18:0); TG(24:1(15Z)/18:3(6Z,9Z,12Z)/24:1(15Z)); TG(24:1(15Z)/18:3(6Z,9Z,12Z)/18:2(9Z,12Z)); TG(24:1(15Z)/18:3(6Z,9Z,12Z)/18:3(6Z,9Z,12Z)); TG(24:1(15Z)/18:3(6Z,9Z,12Z)/20:2n6); TG(24:1(15Z)/18:3(6Z,9Z,12Z)/20:3n6); TG(24:1(15Z)/18:3(6Z,9Z,12Z)/20:4(5Z,8Z,11Z,14Z)); TG(24:1(15Z)/18:3(6Z,9Z,12Z)/22:2(13Z,16Z)); TG(24:1(15Z)/18:3(6Z,9Z,12Z)/22:4(7Z,10Z,13Z,16Z)); TG(24:1(15Z)/18:3(6Z,9Z,12Z)/22:5(4Z,7Z,10Z,13Z,16Z)); TG(24:1(15Z)/18:3(6Z,9Z,12Z)/18:3(9Z,12Z,15Z)); TG(24:1(15Z)/18:3(6Z,9Z,12Z)/18:4(6Z,9Z,12Z,15Z)); TG(24:1(15Z)/18:3(6Z,9Z,12Z)/20:4(8Z,11Z,14Z,17Z)); TG(24:1(15Z)/18:3(6Z,9Z,12Z)/20:5(5Z,8Z,11Z,14Z,17Z)); TG(24:1(15Z)/18:3(6Z,9Z,12Z)/22:5(7Z,10Z,13Z,16Z,19Z)); TG(24:1(15Z)/18:3(6Z,9Z,12Z)/22:6(4Z,7Z,10Z,13Z,16Z,19Z)); TG(24:1(15Z)/18:3(6Z,9Z,12Z)/O-18:0); TG(24:1(15Z)/20:2n6/24:1(15Z)); TG(24:1(15Z)/20:2n6/18:2(9Z,12Z)); TG(24:1(15Z)/20:2n6/18:3(6Z,9Z,12Z)); TG(24:1(15Z)/20:2n6/20:2n6); TG(24:1(15Z)/20:2n6/20:3n6); TG(24:1(15Z)/20:2n6/20:4(5Z,8Z,11Z,14Z)); TG(24:1(15Z)/20:2n6/22:2(13Z,16Z)); TG(24:1(15Z)/20:2n6/22:4(7Z,10Z,13Z,16Z)); TG(24:1(15Z)/20:2n6/22:5(4Z,7Z,10Z,13Z,16Z)); TG(24:1(15Z)/20:2n6/18:3(9Z,12Z,15Z)); TG(24:1(15Z)/20:2n6/18:4(6Z,9Z,12Z,15Z)); TG(24:1(15Z)/20:2n6/20:4(8Z,11Z,14Z,17Z)); TG(24:1(15Z)/20:2n6/20:5(5Z,8Z,11Z,14Z,17Z)); TG(24:1(15Z)/20:2n6/22:5(7Z,10Z,13Z,16Z,19Z)); TG(24:1(15Z)/20:2n6/22:6(4Z,7Z,10Z,13Z,16Z,19Z)); TG(24:1(15Z)/20:2n6/O-18:0); TG(24:1(15Z)/20:3n6/24:1(15Z)); TG(24:1(15Z)/20:3n6/18:2(9Z,12Z)); TG(24:1(15Z)/20:3n6/18:3(6Z,9Z,12Z)); TG(24:1(15Z)/20:3n6/20:2n6); TG(24:1(15Z)/20:3n6/20:3n6); TG(24:1(15Z)/20:3n6/20:4(5Z,8Z,11Z,14Z)); TG(24:1(15Z)/20:3n6/22:2(13Z,16Z)); TG(24:1(15Z)/20:3n6/22:4(7Z,10Z,13Z,16Z)); TG(24:1(15Z)/20:3n6/22:5(4Z,7Z,10Z,13Z,16Z)); TG(24:1(15Z)/20:3n6/18:3(9Z,12Z,15Z)); TG(24:1(15Z)/20:3n6/18:4(6Z,9Z,12Z,15Z)); TG(24:1(15Z)/20:3n6/20:4(8Z,11Z,14Z,17Z)); TG(24:1(15Z)/20:3n6/20:5(5Z,8Z,11Z,14Z,17Z)); TG(24:1(15Z)/20:3n6/22:5(7Z,10Z,13Z,16Z,19Z)); TG(24:1(15Z)/20:3n6/22:6(4Z,7Z,10Z,13Z,16Z,19Z)); TG(24:1(15Z)/20:3n6/O-18:0); TG(24:1(15Z)/20:4(5Z,8Z,11Z,14Z)/24:1(15Z)); TG(24:1(15Z)/20:4(5Z,8Z,11Z,14Z)/18:2(9Z,12Z)); TG(24:1(15Z)/20:4(5Z,8Z,11Z,14Z)/18:3(6Z,9Z,12Z)); TG(24:1(15Z)/20:4(5Z,8Z,11Z,14Z)/20:2n6); TG(24:1(15Z)/20:4(5Z,8Z,11Z,14Z)/20:3n6); TG(24:1(15Z)/20:4(5Z,8Z,11Z,14Z)/20:4(5Z,8Z,11Z,14Z)); TG(24:1(15Z)/20:4(5Z,8Z,11Z,14Z)/22:2(13Z,16Z)); TG(24:1(15Z)/20:4(5Z,8Z,11Z,14Z)/22:4(7Z,10Z,13Z,16Z)); TG(24:1(15Z)/20:4(5Z,8Z,11Z,14Z)/22:5(4Z,7Z,10Z,13Z,16Z)); TG(24:1(15Z)/20:4(5Z,8Z,11Z,14Z)/18:3(9Z,12Z,15Z)); TG(24:1(15Z)/20:4(5Z,8Z,11Z,14Z)/18:4(6Z,9Z,12Z,15Z)); TG(24:1(15Z)/20:4(5Z,8Z,11Z,14Z)/20:4(8Z,11Z,14Z,17Z)); TG(24:1(15Z)/20:4(5Z,8Z,11Z,14Z)/20:5(5Z,8Z,11Z,14Z,17Z)); TG(24:1(15Z)/20:4(5Z,8Z,11Z,14Z)/22:5(7Z,10Z,13Z,16Z,19Z)); TG(24:1(15Z)/20:4(5Z,8Z,11Z,14Z)/22:6(4Z,7Z,10Z,13Z,16Z,19Z)); TG(24:1(15Z)/20:4(5Z,8Z,11Z,14Z)/O-18:0); TG(24:1(15Z)/22:2(13Z,16Z)/24:1(15Z)); TG(24:1(15Z)/22:2(13Z,16Z)/18:2(9Z,12Z)); TG(24:1(15Z)/22:2(13Z,16Z)/18:3(6Z,9Z,12Z)); TG(24:1(15Z)/22:2(13Z,16Z)/20:2n6); TG(24:1(15Z)/22:2(13Z,16Z)/20:3n6); TG(24:1(15Z)/22:2(13Z,16Z)/20:4(5Z,8Z,11Z,14Z)); TG(24:1(15Z)/22:2(13Z,16Z)/22:2(13Z,16Z)); TG(24:1(15Z)/22:2(13Z,16Z)/22:4(7Z,10Z,13Z,16Z)); TG(24:1(15Z)/22:2(13Z,16Z)/22:5(4Z,7Z,10Z,13Z,16Z)); TG(24:1(15Z)/22:2(13Z,16Z)/18:3(9Z,12Z,15Z)); TG(24:1(15Z)/22:2(13Z,16Z)/18:4(6Z,9Z,12Z,15Z)); TG(24:1(15Z)/22:2(13Z,16Z)/20:4(8Z,11Z,14Z,17Z)); TG(24:1(15Z)/22:2(13Z,16Z)/20:5(5Z,8Z,11Z,14Z,17Z)); TG(24:1(15Z)/22:2(13Z,16Z)/22:5(7Z,10Z,13Z,16Z,19Z)); TG(24:1(15Z)/22:2(13Z,16Z)/22:6(4Z,7Z,10Z,13Z,16Z,19Z)); TG(24:1(15Z)/22:2(13Z,16Z)/O-18:0); TG(24:1(15Z)/22:4(7Z,10Z,13Z,16Z)/24:1(15Z)); TG(24:1(15Z)/22:4(7Z,10Z,13Z,16Z)/18:2(9Z,12Z)); TG(24:1(15Z)/22:4(7Z,10Z,13Z,16Z)/18:3(6Z,9Z,12Z)); TG(24:1(15Z)/22:4(7Z,10Z,13Z,16Z)/20:2n6); TG(24:1(15Z)/22:4(7Z,10Z,13Z,16Z)/20:3n6); TG(24:1(15Z)/22:4(7Z,10Z,13Z,16Z)/20:4(5Z,8Z,11Z,14Z)); TG(24:1(15Z)/22:4(7Z,10Z,13Z,16Z)/22:2(13Z,16Z)); TG(24:1(15Z)/22:4(7Z,10Z,13Z,16Z)/22:4(7Z,10Z,13Z,16Z)); TG(24:1(15Z)/22:4(7Z,10Z,13Z,16Z)/22:5(4Z,7Z,10Z,13Z,16Z)); TG(24:1(15Z)/22:4(7Z,10Z,13Z,16Z)/18:3(9Z,12Z,15Z)); TG(24:1(15Z)/22:4(7Z,10Z,13Z,16Z)/18:4(6Z,9Z,12Z,15Z)); TG(24:1(15Z)/22:4(7Z,10Z,13Z,16Z)/20:4(8Z,11Z,14Z,17Z)); TG(24:1(15Z)/22:4(7Z,10Z,13Z,16Z)/20:5(5Z,8Z,11Z,14Z,17Z)); TG(24:1(15Z)/22:4(7Z,10Z,13Z,16Z)/22:5(7Z,10Z,13Z,16Z,19Z)); TG(24:1(15Z)/22:4(7Z,10Z,13Z,16Z)/22:6(4Z,7Z,10Z,13Z,16Z,19Z)); TG(24:1(15Z)/22:4(7Z,10Z,13Z,16Z)/O-18:0); TG(24:1(15Z)/22:5(4Z,7Z,10Z,13Z,16Z)/24:1(15Z)); TG(24:1(15Z)/22:5(4Z,7Z,10Z,13Z,16Z)/18:2(9Z,12Z)); TG(24:1(15Z)/22:5(4Z,7Z,10Z,13Z,16Z)/18:3(6Z,9Z,12Z)); TG(24:1(15Z)/22:5(4Z,7Z,10Z,13Z,16Z)/20:2n6); TG(24:1(15Z)/22:5(4Z,7Z,10Z,13Z,16Z)/20:3n6); TG(24:1(15Z)/22:5(4Z,7Z,10Z,13Z,16Z)/20:4(5Z,8Z,11Z,14Z)); TG(24:1(15Z)/22:5(4Z,7Z,10Z,13Z,16Z)/22:2(13Z,16Z)); TG(24:1(15Z)/22:5(4Z,7Z,10Z,13Z,16Z)/22:4(7Z,10Z,13Z,16Z)); TG(24:1(15Z)/22:5(4Z,7Z,10Z,13Z,16Z)/22:5(4Z,7Z,10Z,13Z,16Z)); TG(24:1(15Z)/22:5(4Z,7Z,10Z,13Z,16Z)/18:3(9Z,12Z,15Z)); TG(24:1(15Z)/22:5(4Z,7Z,10Z,13Z,16Z)/18:4(6Z,9Z,12Z,15Z)); TG(24:1(15Z)/22:5(4Z,7Z,10Z,13Z,16Z)/20:4(8Z,11Z,14Z,17Z)); TG(24:1(15Z)/22:5(4Z,7Z,10Z,13Z,16Z)/20:5(5Z,8Z,11Z,14Z,17Z)); TG(24:1(15Z)/22:5(4Z,7Z,10Z,13Z,16Z)/22:5(7Z,10Z,13Z,16Z,19Z)); TG(24:1(15Z)/22:5(4Z,7Z,10Z,13Z,16Z)/22:6(4Z,7Z,10Z,13Z,16Z,19Z)); TG(24:1(15Z)/22:5(4Z,7Z,10Z,13Z,16Z)/O-18:0); TG(24:1(15Z)/18:3(9Z,12Z,15Z)/24:1(15Z)); TG(24:1(15Z)/18:3(9Z,12Z,15Z)/18:2(9Z,12Z)); TG(24:1(15Z)/18:3(9Z,12Z,15Z)/18:3(6Z,9Z,12Z)); TG(24:1(15Z)/18:3(9Z,12Z,15Z)/20:2n6); TG(24:1(15Z)/18:3(9Z,12Z,15Z)/20:3n6); TG(24:1(15Z)/18:3(9Z,12Z,15Z)/20:4(5Z,8Z,11Z,14Z)); TG(24:1(15Z)/18:3(9Z,12Z,15Z)/22:2(13Z,16Z)); TG(24:1(15Z)/18:3(9Z,12Z,15Z)/22:4(7Z,10Z,13Z,16Z)); TG(24:1(15Z)/18:3(9Z,12Z,15Z)/22:5(4Z,7Z,10Z,13Z,16Z)); TG(24:1(15Z)/18:3(9Z,12Z,15Z)/18:3(9Z,12Z,15Z)); TG(24:1(15Z)/18:3(9Z,12Z,15Z)/18:4(6Z,9Z,12Z,15Z)); TG(24:1(15Z)/18:3(9Z,12Z,15Z)/20:4(8Z,11Z,14Z,17Z)); TG(24:1(15Z)/18:3(9Z,12Z,15Z)/20:5(5Z,8Z,11Z,14Z,17Z)); TG(24:1(15Z)/18:3(9Z,12Z,15Z)/22:5(7Z,10Z,13Z,16Z,19Z)); TG(24:1(15Z)/18:3(9Z,12Z,15Z)/22:6(4Z,7Z,10Z,13Z,16Z,19Z)); TG(24:1(15Z)/18:3(9Z,12Z,15Z)/O-18:0); TG(24:1(15Z)/18:4(6Z,9Z,12Z,15Z)/24:1(15Z)); TG(24:1(15Z)/18:4(6Z,9Z,12Z,15Z)/18:2(9Z,12Z)); TG(24:1(15Z)/18:4(6Z,9Z,12Z,15Z)/18:3(6Z,9Z,12Z)); TG(24:1(15Z)/18:4(6Z,9Z,12Z,15Z)/20:2n6); TG(24:1(15Z)/18:4(6Z,9Z,12Z,15Z)/20:3n6); TG(24:1(15Z)/18:4(6Z,9Z,12Z,15Z)/20:4(5Z,8Z,11Z,14Z)); TG(24:1(15Z)/18:4(6Z,9Z,12Z,15Z)/22:2(13Z,16Z)); TG(24:1(15Z)/18:4(6Z,9Z,12Z,15Z)/22:4(7Z,10Z,13Z,16Z)); TG(24:1(15Z)/18:4(6Z,9Z,12Z,15Z)/22:5(4Z,7Z,10Z,13Z,16Z)); TG(24:1(15Z)/18:4(6Z,9Z,12Z,15Z)/18:3(9Z,12Z,15Z)); TG(24:1(15Z)/18:4(6Z,9Z,12Z,15Z)/18:4(6Z,9Z,12Z,15Z)); TG(24:1(15Z)/18:4(6Z,9Z,12Z,15Z)/20:4(8Z,11Z,14Z,17Z)); TG(24:1(15Z)/18:4(6Z,9Z,12Z,15Z)/20:5(5Z,8Z,11Z,14Z,17Z)); TG(24:1(15Z)/18:4(6Z,9Z,12Z,15Z)/22:5(7Z,10Z,13Z,16Z,19Z)); TG(24:1(15Z)/18:4(6Z,9Z,12Z,15Z)/22:6(4Z,7Z,10Z,13Z,16Z,19Z)); TG(24:1(15Z)/18:4(6Z,9Z,12Z,15Z)/O-18:0); TG(24:1(15Z)/20:4(8Z,11Z,14Z,17Z)/24:1(15Z)); TG(24:1(15Z)/20:4(8Z,11Z,14Z,17Z)/18:2(9Z,12Z)); TG(24:1(15Z)/20:4(8Z,11Z,14Z,17Z)/18:3(6Z,9Z,12Z)); TG(24:1(15Z)/20:4(8Z,11Z,14Z,17Z)/20:2n6); TG(24:1(15Z)/20:4(8Z,11Z,14Z,17Z)/20:3n6); TG(24:1(15Z)/20:4(8Z,11Z,14Z,17Z)/20:4(5Z,8Z,11Z,14Z)); TG(24:1(15Z)/20:4(8Z,11Z,14Z,17Z)/22:2(13Z,16Z)); TG(24:1(15Z)/20:4(8Z,11Z,14Z,17Z)/22:4(7Z,10Z,13Z,16Z)); TG(24:1(15Z)/20:4(8Z,11Z,14Z,17Z)/22:5(4Z,7Z,10Z,13Z,16Z)); TG(24:1(15Z)/20:4(8Z,11Z,14Z,17Z)/18:3(9Z,12Z,15Z)); TG(24:1(15Z)/20:4(8Z,11Z,14Z,17Z)/18:4(6Z,9Z,12Z,15Z)); TG(24:1(15Z)/20:4(8Z,11Z,14Z,17Z)/20:4(8Z,11Z,14Z,17Z)); TG(24:1(15Z)/20:4(8Z,11Z,14Z,17Z)/20:5(5Z,8Z,11Z,14Z,17Z)); TG(24:1(15Z)/20:4(8Z,11Z,14Z,17Z)/22:5(7Z,10Z,13Z,16Z,19Z)); TG(24:1(15Z)/20:4(8Z,11Z,14Z,17Z)/22:6(4Z,7Z,10Z,13Z,16Z,19Z)); TG(24:1(15Z)/20:4(8Z,11Z,14Z,17Z)/O-18:0); TG(24:1(15Z)/20:5(5Z,8Z,11Z,14Z,17Z)/24:1(15Z)); TG(24:1(15Z)/20:5(5Z,8Z,11Z,14Z,17Z)/18:2(9Z,12Z)); TG(24:1(15Z)/20:5(5Z,8Z,11Z,14Z,17Z)/18:3(6Z,9Z,12Z)); TG(24:1(15Z)/20:5(5Z,8Z,11Z,14Z,17Z)/20:2n6); TG(24:1(15Z)/20:5(5Z,8Z,11Z,14Z,17Z)/20:3n6); TG(24:1(15Z)/20:5(5Z,8Z,11Z,14Z,17Z)/20:4(5Z,8Z,11Z,14Z)); TG(24:1(15Z)/20:5(5Z,8Z,11Z,14Z,17Z)/22:2(13Z,16Z)); TG(24:1(15Z)/20:5(5Z,8Z,11Z,14Z,17Z)/22:4(7Z,10Z,13Z,16Z)); TG(24:1(15Z)/20:5(5Z,8Z,11Z,14Z,17Z)/22:5(4Z,7Z,10Z,13Z,16Z)); TG(24:1(15Z)/20:5(5Z,8Z,11Z,14Z,17Z)/18:3(9Z,12Z,15Z)); TG(24:1(15Z)/20:5(5Z,8Z,11Z,14Z,17Z)/18:4(6Z,9Z,12Z,15Z)); TG(24:1(15Z)/20:5(5Z,8Z,11Z,14Z,17Z)/20:4(8Z,11Z,14Z,17Z)); TG(24:1(15Z)/20:5(5Z,8Z,11Z,14Z,17Z)/20:5(5Z,8Z,11Z,14Z,17Z)); TG(24:1(15Z)/20:5(5Z,8Z,11Z,14Z,17Z)/22:5(7Z,10Z,13Z,16Z,19Z)); TG(24:1(15Z)/20:5(5Z,8Z,11Z,14Z,17Z)/22:6(4Z,7Z,10Z,13Z,16Z,19Z)); TG(24:1(15Z)/20:5(5Z,8Z,11Z,14Z,17Z)/O-18:0); TG(24:1(15Z)/22:5(7Z,10Z,13Z,16Z,19Z)/24:1(15Z)); TG(24:1(15Z)/22:5(7Z,10Z,13Z,16Z,19Z)/18:2(9Z,12Z)); TG(24:1(15Z)/22:5(7Z,10Z,13Z,16Z,19Z)/18:3(6Z,9Z,12Z)); TG(24:1(15Z)/22:5(7Z,10Z,13Z,16Z,19Z)/20:2n6); TG(24:1(15Z)/22:5(7Z,10Z,13Z,16Z,19Z)/20:3n6); TG(24:1(15Z)/22:5(7Z,10Z,13Z,16Z,19Z)/20:4(5Z,8Z,11Z,14Z)); TG(24:1(15Z)/22:5(7Z,10Z,13Z,16Z,19Z)/22:2(13Z,16Z)); TG(24:1(15Z)/22:5(7Z,10Z,13Z,16Z,19Z)/22:4(7Z,10Z,13Z,16Z)); TG(24:1(15Z)/22:5(7Z,10Z,13Z,16Z,19Z)/22:5(4Z,7Z,10Z,13Z,16Z)); TG(24:1(15Z)/22:5(7Z,10Z,13Z,16Z,19Z)/18:3(9Z,12Z,15Z)); TG(24:1(15Z)/22:5(7Z,10Z,13Z,16Z,19Z)/18:4(6Z,9Z,12Z,15Z)); TG(24:1(15Z)/22:5(7Z,10Z,13Z,16Z,19Z)/20:4(8Z,11Z,14Z,17Z)); TG(24:1(15Z)/22:5(7Z,10Z,13Z,16Z,19Z)/20:5(5Z,8Z,11Z,14Z,17Z)); TG(24:1(15Z)/22:5(7Z,10Z,13Z,16Z,19Z)/22:5(7Z,10Z,13Z,16Z,19Z)); TG(24:1(15Z)/22:5(7Z,10Z,13Z,16Z,19Z)/22:6(4Z,7Z,10Z,13Z,16Z,19Z)); TG(24:1(15Z)/22:5(7Z,10Z,13Z,16Z,19Z)/O-18:0); TG(24:1(15Z)/22:6(4Z,7Z,10Z,13Z,16Z,19Z)/24:1(15Z)); TG(24:1(15Z)/22:6(4Z,7Z,10Z,13Z,16Z,19Z)/18:2(9Z,12Z)); TG(24:1(15Z)/22:6(4Z,7Z,10Z,13Z,16Z,19Z)/18:3(6Z,9Z,12Z)); TG(24:1(15Z)/22:6(4Z,7Z,10Z,13Z,16Z,19Z)/20:2n6); TG(24:1(15Z)/22:6(4Z,7Z,10Z,13Z,16Z,19Z)/20:3n6); TG(24:1(15Z)/22:6(4Z,7Z,10Z,13Z,16Z,19Z)/20:4(5Z,8Z,11Z,14Z)); TG(24:1(15Z)/22:6(4Z,7Z,10Z,13Z,16Z,19Z)/22:2(13Z,16Z)); TG(24:1(15Z)/22:6(4Z,7Z,10Z,13Z,16Z,19Z)/22:4(7Z,10Z,13Z,16Z)); TG(24:1(15Z)/22:6(4Z,7Z,10Z,13Z,16Z,19Z)/22:5(4Z,7Z,10Z,13Z,16Z)); TG(24:1(15Z)/22:6(4Z,7Z,10Z,13Z,16Z,19Z)/18:3(9Z,12Z,15Z)); TG(24:1(15Z)/22:6(4Z,7Z,10Z,13Z,16Z,19Z)/18:4(6Z,9Z,12Z,15Z)); TG(24:1(15Z)/22:6(4Z,7Z,10Z,13Z,16Z,19Z)/20:4(8Z,11Z,14Z,17Z)); TG(24:1(15Z)/22:6(4Z,7Z,10Z,13Z,16Z,19Z)/20:5(5Z,8Z,11Z,14Z,17Z)); TG(24:1(15Z)/22:6(4Z,7Z,10Z,13Z,16Z,19Z)/22:5(7Z,10Z,13Z,16Z,19Z)); TG(24:1(15Z)/22:6(4Z,7Z,10Z,13Z,16Z,19Z)/22:6(4Z,7Z,10Z,13Z,16Z,19Z)); TG(24:1(15Z)/22:6(4Z,7Z,10Z,13Z,16Z,19Z)/O-18:0); TG(24:1(15Z)/O-18:0/24:1(15Z)); TG(24:1(15Z)/O-18:0/18:2(9Z,12Z)); TG(24:1(15Z)/O-18:0/18:3(6Z,9Z,12Z)); TG(24:1(15Z)/O-18:0/20:2n6); TG(24:1(15Z)/O-18:0/20:3n6); TG(24:1(15Z)/O-18:0/20:4(5Z,8Z,11Z,14Z)); TG(24:1(15Z)/O-18:0/22:2(13Z,16Z)); TG(24:1(15Z)/O-18:0/22:4(7Z,10Z,13Z,16Z)); TG(24:1(15Z)/O-18:0/22:5(4Z,7Z,10Z,13Z,16Z)); TG(24:1(15Z)/O-18:0/18:3(9Z,12Z,15Z)); TG(24:1(15Z)/O-18:0/18:4(6Z,9Z,12Z,15Z)); TG(24:1(15Z)/O-18:0/20:4(8Z,11Z,14Z,17Z)); TG(24:1(15Z)/O-18:0/20:5(5Z,8Z,11Z,14Z,17Z)); TG(24:1(15Z)/O-18:0/22:5(7Z,10Z,13Z,16Z,19Z)); TG(24:1(15Z)/O-18:0/22:6(4Z,7Z,10Z,13Z,16Z,19Z)); TG(18:2(9Z,12Z)/14:0/18:3(6Z,9Z,12Z)); TG(18:2(9Z,12Z)/14:0/20:2n6); TG(18:2(9Z,12Z)/14:0/20:3n6); TG(18:2(9Z,12Z)/14:0/22:2(13Z,16Z)); TG(18:2(9Z,12Z)/14:0/22:4(7Z,10Z,13Z,16Z)); TG(18:2(9Z,12Z)/14:0/22:5(4Z,7Z,10Z,13Z,16Z)); TG(18:2(9Z,12Z)/14:0/18:4(6Z,9Z,12Z,15Z)); TG(18:2(9Z,12Z)/14:0/20:4(8Z,11Z,14Z,17Z)); TG(18:2(9Z,12Z)/14:0/20:5(5Z,8Z,11Z,14Z,17Z)); TG(18:2(9Z,12Z)/14:0/22:5(7Z,10Z,13Z,16Z,19Z)); TG(18:2(9Z,12Z)/14:0/22:6(4Z,7Z,10Z,13Z,16Z,19Z)); TG(18:2(9Z,12Z)/14:0/O-18:0); TG(18:2(9Z,12Z)/15:0/18:2(9Z,12Z)); TG(18:2(9Z,12Z)/15:0/18:3(6Z,9Z,12Z)); TG(18:2(9Z,12Z)/15:0/20:2n6); TG(18:2(9Z,12Z)/15:0/20:3n6); TG(18:2(9Z,12Z)/15:0/20:4(5Z,8Z,11Z,14Z)); TG(18:2(9Z,12Z)/15:0/22:2(13Z,16Z)); TG(18:2(9Z,12Z)/15:0/22:4(7Z,10Z,13Z,16Z)); TG(18:2(9Z,12Z)/15:0/22:5(4Z,7Z,10Z,13Z,16Z)); TG(18:2(9Z,12Z)/15:0/18:3(9Z,12Z,15Z)); TG(18:2(9Z,12Z)/15:0/18:4(6Z,9Z,12Z,15Z)); TG(18:2(9Z,12Z)/15:0/20:4(8Z,11Z,14Z,17Z)); TG(18:2(9Z,12Z)/15:0/20:5(5Z,8Z,11Z,14Z,17Z)); TG(18:2(9Z,12Z)/15:0/22:5(7Z,10Z,13Z,16Z,19Z)); TG(18:2(9Z,12Z)/15:0/22:6(4Z,7Z,10Z,13Z,16Z,19Z)); TG(18:2(9Z,12Z)/15:0/O-18:0); TG(18:2(9Z,12Z)/16:0/18:2(9Z,12Z)); TG(18:2(9Z,12Z)/16:0/18:3(6Z,9Z,12Z)); TG(18:2(9Z,12Z)/16:0/20:3n6); TG(18:2(9Z,12Z)/16:0/20:4(5Z,8Z,11Z,14Z)); TG(18:2(9Z,12Z)/16:0/22:2(13Z,16Z)); TG(18:2(9Z,12Z)/16:0/22:4(7Z,10Z,13Z,16Z)); TG(18:2(9Z,12Z)/16:0/22:5(4Z,7Z,10Z,13Z,16Z)); TG(18:2(9Z,12Z)/16:0/18:4(6Z,9Z,12Z,15Z)); TG(18:2(9Z,12Z)/16:0/20:4(8Z,11Z,14Z,17Z)); TG(18:2(9Z,12Z)/16:0/O-18:0); TG(18:2(9Z,12Z)/18:0/18:2(9Z,12Z)); TG(18:2(9Z,12Z)/18:0/18:3(6Z,9Z,12Z)); TG(18:2(9Z,12Z)/18:0/20:2n6); TG(18:2(9Z,12Z)/18:0/20:3n6); TG(18:2(9Z,12Z)/18:0/20:4(5Z,8Z,11Z,14Z)); TG(18:2(9Z,12Z)/18:0/22:2(13Z,16Z)); TG(18:2(9Z,12Z)/18:0/22:4(7Z,10Z,13Z,16Z)); TG(18:2(9Z,12Z)/18:0/22:5(4Z,7Z,10Z,13Z,16Z)); TG(18:2(9Z,12Z)/18:0/18:4(6Z,9Z,12Z,15Z)); TG(18:2(9Z,12Z)/18:0/20:4(8Z,11Z,14Z,17Z)); TG(18:2(9Z,12Z)/18:0/20:5(5Z,8Z,11Z,14Z,17Z)); TG(18:2(9Z,12Z)/18:0/22:5(7Z,10Z,13Z,16Z,19Z)); TG(18:2(9Z,12Z)/18:0/O-18:0); TG(18:2(9Z,12Z)/20:0/18:2(9Z,12Z)); TG(18:2(9Z,12Z)/20:0/18:3(6Z,9Z,12Z)); TG(18:2(9Z,12Z)/20:0/20:2n6); TG(18:2(9Z,12Z)/20:0/20:3n6); TG(18:2(9Z,12Z)/20:0/22:2(13Z,16Z)); TG(18:2(9Z,12Z)/20:0/22:4(7Z,10Z,13Z,16Z)); TG(18:2(9Z,12Z)/20:0/22:5(4Z,7Z,10Z,13Z,16Z)); TG(18:2(9Z,12Z)/20:0/18:3(9Z,12Z,15Z)); TG(18:2(9Z,12Z)/20:0/18:4(6Z,9Z,12Z,15Z)); TG(18:2(9Z,12Z)/20:0/20:4(8Z,11Z,14Z,17Z)); TG(18:2(9Z,12Z)/20:0/20:5(5Z,8Z,11Z,14Z,17Z)); TG(18:2(9Z,12Z)/20:0/22:5(7Z,10Z,13Z,16Z,19Z)); TG(18:2(9Z,12Z)/20:0/22:6(4Z,7Z,10Z,13Z,16Z,19Z)); TG(18:2(9Z,12Z)/20:0/O-18:0); TG(18:2(9Z,12Z)/22:0/18:2(9Z,12Z)); TG(18:2(9Z,12Z)/22:0/18:3(6Z,9Z,12Z)); TG(18:2(9Z,12Z)/22:0/20:2n6); TG(18:2(9Z,12Z)/22:0/20:3n6); TG(18:2(9Z,12Z)/22:0/20:4(5Z,8Z,11Z,14Z)); TG(18:2(9Z,12Z)/22:0/22:2(13Z,16Z))